KBase model GCF_000321415.2: Carotenoid biosynthesis
Organism: Thioalkalivibrio nitratireducens DSM 14787
3 reactions and 2 genes.
The model file names no subsystems; reactions are grouped by the subsystem or pathway that their identifiers have in BiGG, VMH, KEGG or MetaCyc, so a group may be only a fragment of its pathway.

1. Geranylgeranyl-diphosphate:geranylgeranyl-diphosphate geranylgeranyltransferase, EC 2.5.1.32, 2.5.1.99
   2 Geranylgeranyl diphosphate => PPi + H+ + Prephytoene diphosphate  (cytosol)
   Genes: TVNIR_RS07135 and TVNIR_RS07130

2. prephytoene diphosphate:geranylgeranyl-diphosphate geranylgeranyltransferase, EC 2.5.1.32
   Prephytoene diphosphate => PPi + H+ + 15-cis-Phytoene  (cytosol)
   Genes: TVNIR_RS07135 and TVNIR_RS07130

3. prephytoene diphosphate:geranylgeranyl-diphosphate geranylgeranyltransferase, EC 2.5.1.32
   Prephytoene diphosphate => PPi + H+ + Phytoene  (cytosol)
   Genes: TVNIR_RS07135 and TVNIR_RS07130